Pathway: Metabolic pathways - Pseudomonas fragi (part 7 of 9)
KEGG pathway pfz01100
Organism: Pseudomonas fragi (Prokaryotes > Bacteria > other Gammaproteobacteria > Pseudomonas)
Genes are placed on KEGG's reference pathway by orthology. The organism may not use every step.
Only part of this genome's gene assignments is listed here.

Further reactions
- Pyruvate <=> Acetyl-CoA. Pyruvate + CoA + NAD+ <=> Acetyl-CoA + CO2 + NADH + H+ (R00209, EC 1.2.1.104). Catalysed by pyruvate dehydrogenase E1 component: aceE (AV641_21035); dihydrolipoyl dehydrogenase: AV641_07770, AV641_14780; pyruvate dehydrogenase E2 component (dihydrolipoyllysine-residue acetyltransferase): AV641_21040.
- Pyruvate <=> (R)-Lactate. (R)-Lactate + NAD+ <=> Pyruvate + NADH + H+ (R00704, EC 1.1.1.28). Catalysed by D-lactate dehydrogenase: AV641_06025.
- Pyruvate <=> L-Cysteine. L-Cysteine + H2O <=> Hydrogen sulfide + Pyruvate + Ammonia (R00782, EC 4.4.1.13). Catalysed by cysteine-S-conjugate beta-lyase: AV641_14230.
- L-Cystine <=> Thiocysteine. L-Cystine + H2O <=> Pyruvate + Ammonia + Thiocysteine (R02408, EC 4.4.1.13). Catalysed by cysteine-S-conjugate beta-lyase: AV641_14230.
- L-Cysteate <=> 3-Sulfopyruvate. L-Cysteate + 2-Oxoglutarate <=> 3-Sulfopyruvate + L-Glutamate (R02433, EC 2.6.1.1). Catalysed by aspartate aminotransferase: AV641_11215; aspartate aminotransferase: AV641_15490.
- D-Alanine <=> D-Alanyl-D-alanine. ATP + 2 D-Alanine <=> ADP + Orthophosphate + D-Alanyl-D-alanine (R01150, EC 6.3.2.4). Catalysed by D-alanine-D-alanine ligase: AV641_04200.
- Pyruvate <=> Mercaptopyruvate. Mercaptopyruvate + Thioredoxin <=> Hydrogen sulfide + Pyruvate + Thioredoxin disulfide (R03105, EC 2.8.1.2). Catalysed by thiosulfate/3-mercaptopyruvate sulfurtransferase: AV641_01315, AV641_20820.
- L-Cysteine <=> D-Cysteine (R00903, EC 5.1.1.10). Catalysed by amino-acid racemase: AV641_12985.
- Pyruvate <=> Acetate. Pyruvate + Ubiquinone + H2O <=> Acetate + Ubiquinol + CO2 (R03145, EC 1.2.5.1). Catalysed by pyruvate dehydrogenase (quinone): AV641_07370.
- 3-Sulfinylpyruvate <=> 3-Sulfino-L-alanine. 3-Sulfino-L-alanine + 2-Oxoglutarate <=> 3-Sulfinylpyruvate + L-Glutamate (R02619, EC 2.6.1.1). Catalysed by aspartate aminotransferase: AV641_11215; aspartate aminotransferase: AV641_15490.
- L-Cysteine + [Enzyme]-cysteine <=> [Enzyme]-S-sulfanylcysteine. [Enzyme]-cysteine + L-Cysteine <=> [Enzyme]-S-sulfanylcysteine + L-Alanine (R07460, EC 2.8.1.7). Catalysed by cysteine desulfurase: AV641_04580, AV641_15990.
- 3-Sulfino-L-alanine <=> Hypotaurine. 3-Sulfino-L-alanine <=> Hypotaurine + CO2 (R02466, EC 4.1.1.15). Catalysed by glutamate decarboxylase: AV641_14440.
- Taurine <=> L-Cysteate. L-Cysteate <=> Taurine + CO2 (R01682, EC 4.1.1.15). Catalysed by glutamate decarboxylase: AV641_14440.
- Mercaptopyruvate <=> L-Cysteine. L-Cysteine + 2-Oxoglutarate <=> Mercaptopyruvate + Glutamate (R00896, EC 2.6.1.1). Catalysed by aspartate aminotransferase: AV641_11215; aspartate aminotransferase: AV641_15490.
- Phosphoenolpyruvate <=> Pyruvate. Nucleoside triphosphate + Pyruvate <=> NDP + Phosphoenolpyruvate (R02320, EC 2.7.1.40). Catalysed by pyruvate kinase: AV641_06325.
- Oxaloacetate <=> L-Aspartate. L-Aspartate + H2O + Oxygen <=> Oxaloacetate + Ammonia + Hydrogen peroxide (R00357, EC 1.4.3.16). Catalysed by L-aspartate oxidase: AV641_17620.
- Glyoxylate <=> Glycolate. Glycolate + NAD+ <=> Glyoxylate + NADH + H+ (R00717, EC 1.1.1.29). Catalysed by glycerate dehydrogenase: AV641_04005.
- 2-Oxoglutarate <=> Succinyl-CoA. 2-Oxoglutarate + CoA + NAD+ <=> Succinyl-CoA + CO2 + NADH + H+ (R08549, EC 1.2.1.105). Catalysed by 2-oxoglutarate dehydrogenase E1 component: AV641_07760; dihydrolipoyl dehydrogenase: AV641_07770, AV641_14780; 2-oxoglutarate dehydrogenase E2 component (dihydrolipoamide succinyltransferase): AV641_07765.
- D-Glutamate <=> D-Glutamine. D-Glutamine + H2O <=> D-Glutamate + Ammonia (R01579, EC 3.5.1.2, 3.5.1.38). Catalysed by glutaminase: AV641_14445; glutamin-(asparagin-)ase: AV641_14720.
- L-Glutamine <=> D-Glutamine (R00579, EC 5.1.1.10). Catalysed by amino-acid racemase: AV641_12985.
- 5'-Methylthioadenosine <=> 5'-S-Methyl-5'-thioinosine. 5'-Methylthioadenosine + H2O <=> 5'-S-Methyl-5'-thioinosine + Ammonia (R09660, EC 3.5.4.31). Catalysed by 5-methylthioadenosine/S-adenosylhomocysteine deaminase: AV641_08130.
- 2-Methylpropanoyl-CoA <=> 2-Methylprop-2-enoyl-CoA. 2-Methylpropanoyl-CoA + Acceptor <=> 2-Methylprop-2-enoyl-CoA + Reduced acceptor (R02661, EC 1.3.8.1, 1.3.8.7). Catalysed by butyryl-CoA dehydrogenase: AV641_09695; acyl-CoA dehydrogenase: AV641_16155.
- 2-Methylprop-2-enoyl-CoA <=> (S)-3-Hydroxyisobutyryl-CoA. 2-Methylprop-2-enoyl-CoA + H2O <=> (S)-3-Hydroxyisobutyryl-CoA (R04224, EC 4.2.1.17). Catalysed by enoyl-CoA hydratase: AV641_09700, AV641_10595, AV641_14295; 3-hydroxyacyl-CoA dehydrogenase / enoyl-CoA hydratase / 3-hydroxybutyryl-CoA epimerase / enoyl-CoA isomerase: fadB.
- (S)-3-Hydroxyisobutyrate <=> (S)-Methylmalonate semialdehyde. (S)-3-Hydroxyisobutyrate + NAD+ <=> (S)-Methylmalonate semialdehyde + NADH + H+ (R05066, EC 1.1.1.31). Catalysed by 3-hydroxyisobutyrate dehydrogenase: AV641_19970.
- (S)-Methylmalonate semialdehyde <=> Propanoyl-CoA. (S)-Methylmalonate semialdehyde + CoA + NAD+ <=> Propanoyl-CoA + CO2 + NADH + H+ (R00935, EC 1.2.1.27). Catalysed by malonate-semialdehyde dehydrogenase (acetylating) / methylmalonate-semialdehyde dehydrogenase: AV641_09200, AV641_19975, AV641_20050.
- (S)-Methylmalonate semialdehyde <=> Methylmalonate. (S)-Methylmalonate semialdehyde + NAD+ + H2O <=> Methylmalonate + NADH + H+ (R03869, EC 1.2.1.3). Catalysed by aldehyde dehydrogenase (NAD+): AV641_11060.
- (S)-Methylmalonate semialdehyde <=> L-3-Aminoisobutanoate. L-Alanine + (S)-Methylmalonate semialdehyde <=> Pyruvate + L-3-Aminoisobutanoate (R04187, EC 2.6.1.18). Catalysed by beta-alanine--pyruvate transaminase: AV641_04365, AV641_11055, AV641_20055.
- (S)-Methylmalonate semialdehyde <=> L-3-Aminoisobutanoate. L-3-Aminoisobutanoate + 2-Oxoglutarate <=> (S)-Methylmalonate semialdehyde + L-Glutamate (R04188, EC 2.6.1.22). Catalysed by 4-aminobutyrate aminotransferase / (S)-3-amino-2-methylpropionate transaminase / 5-aminovalerate transaminase: AV641_04955.
- 2-Methylpropanoyl-CoA <=> [Dihydrolipoyllysine-residue (2-methylpropanoyl)transferase] S-(2-methylpropanoyl)dihydrolipoyllysine. 2-Methylpropanoyl-CoA + Enzyme N6-(dihydrolipoyl)lysine <=> CoA + [Dihydrolipoyllysine-residue (2-methylpropanoyl)transferase] S-(2-methylpropanoyl)dihydrolipoyllysine (R02662, EC 2.3.1.168). Catalysed by 2-oxoisovalerate dehydrogenase E2 component (dihydrolipoyl transacylase): AV641_14775.
- D-Phenylalanine <=> Phenylpyruvate. D-Phenylalanine + H2O + Quinone <=> Phenylpyruvate + Ammonia + Hydroquinone (R01374, EC 1.4.5.1). Catalysed by D-amino-acid dehydrogenase: AV641_00410, AV641_01595.
- Phenylpyruvate <=> 2-Hydroxyphenylacetate. Phenylpyruvate + Oxygen <=> 2-Hydroxyphenylacetate + CO2 (R01372, EC 1.13.11.27). Catalysed by 4-hydroxyphenylpyruvate dioxygenase: AV641_11550.
- 2-Phenylacetamide <=> Phenylacetic acid. 2-Phenylacetamide + H2O <=> Phenylacetic acid + Ammonia (R02540, EC 3.5.1.4). Catalysed by amidase: AV641_04325, AV641_10555, AV641_14135.
- L-Phenylalanine <=> L-Tyrosine. Tetrahydrobiopterin + L-Phenylalanine + Oxygen <=> Dihydrobiopterin + L-Tyrosine + H2O (R01795, EC 1.14.16.1). Catalysed by phenylalanine-4-hydroxylase: phhA (AV641_15480).
- Mandelonitrile <=> Prunasin. Prunasin + H2O <=> Mandelonitrile + D-Glucose (R02558, EC 3.2.1.21). Catalysed by beta-glucosidase: AV641_16860.
- Prunasin <=> Amygdalin. Prunasin + D-Glucose <=> Amygdalin + H2O (R02985, EC 3.2.1.21). Catalysed by beta-glucosidase: AV641_16860.
- Quercetin <=> Isoquercitrin. Isoquercitrin + H2O <=> Quercetin + beta-D-Glucose (R13065, EC 3.2.1.21). Catalysed by beta-glucosidase: AV641_16860.
- Feruloyl-CoA <=> 4-Hydroxy-3-methoxyphenyl-beta-hydroxypropanoyl-CoA. Feruloyl-CoA + H2O <=> 4-Hydroxy-3-methoxyphenyl-beta-hydroxypropanoyl-CoA (R05772, EC 4.1.2.61). Catalysed by feruloyl-CoA hydratase/lyase: AV641_10360.
- 4-Hydroxy-3-methoxyphenyl-beta-hydroxypropanoyl-CoA <=> 4-Hydroxy-3-methoxy-benzaldehyde. 4-Hydroxy-3-methoxyphenyl-beta-hydroxypropanoyl-CoA <=> 4-Hydroxy-3-methoxy-benzaldehyde + Acetyl-CoA (R05773, EC 4.1.2.61). Catalysed by feruloyl-CoA hydratase/lyase: AV641_10360.
- 4-Hydroxy-3-methoxy-benzaldehyde <=> Vanillate. 4-Hydroxy-3-methoxy-benzaldehyde + NAD+ + H2O <=> Vanillate + NADH + H+ (R05699, EC 1.2.1.67). Catalysed by vanillin dehydrogenase: AV641_10365.
- Ferulate <=> Feruloyl-CoA. Ferulate + CoA + ATP <=> Feruloyl-CoA + Products of ATP breakdown (R05744, EC 6.2.1.34). Catalysed by trans-feruloyl-CoA synthase: AV641_10370.
- cis-Aconitate <=> Itaconate. cis-Aconitate <=> Itaconate + CO2 (R02243, EC 4.1.1.6). Catalysed by aconitate decarboxylase: AV641_11070.
- Itaconate <=> Itaconyl-CoA. ATP + Itaconate + CoA <=> ADP + Orthophosphate + Itaconyl-CoA (R02404, EC 6.2.1.5). Catalysed by succinyl-CoA synthetase alpha subunit: AV641_07780; succinyl-CoA synthetase beta subunit: sucC.
- Glycerone phosphate <=> Methylglyoxal. Glycerone phosphate <=> Methylglyoxal + Orthophosphate (R01016, EC 4.2.3.3). Catalysed by methylglyoxal synthase: AV641_17505.
- 2-Deoxy-5-keto-D-gluconic acid 6-phosphate <=> 2-Deoxy-5-keto-D-gluconic acid. 2-Deoxy-5-keto-D-gluconic acid + ATP <=> 2-Deoxy-5-keto-D-gluconic acid 6-phosphate + ADP (R05661, EC 2.7.1.92). Catalysed by 5-dehydro-2-deoxygluconokinase: AV641_09185.
- GTP <=> GMP. GTP + H2O <=> GMP + Diphosphate (R00426, EC 3.6.1.9). Catalysed by nucleoside triphosphate diphosphatase: AV641_06060.
- GTP <=> Guanosine 3'-diphosphate 5'-triphosphate. ATP + GTP <=> AMP + Guanosine 3'-diphosphate 5'-triphosphate (R00429, EC 2.7.6.5). Catalysed by GTP pyrophosphokinase: relA (AV641_06055); GTP diphosphokinase / guanosine-3',5'-bis(diphosphate) 3'-diphosphatase: AV641_00535.
- Guanosine 3'-diphosphate 5'-triphosphate <=> Guanosine 3',5'-bis(diphosphate). Guanosine 3'-diphosphate 5'-triphosphate + H2O <=> Guanosine 3',5'-bis(diphosphate) + Orthophosphate (R03409, EC 3.6.1.11, 3.6.1.40). Catalysed by exopolyphosphatase / guanosine-5'-triphosphate,3'-diphosphate pyrophosphatase: AV641_22115.
- Guanosine 3',5'-bis(diphosphate) <=> GDP. Guanosine 3',5'-bis(diphosphate) + H2O <=> GDP + Diphosphate (R00336, EC 3.1.7.2). Catalysed by GTP diphosphokinase / guanosine-3',5'-bis(diphosphate) 3'-diphosphatase: AV641_00535.
- GDP <=> GTP. GTP + Pyruvate <=> GDP + Phosphoenolpyruvate (R00430, EC 2.7.1.40). Catalysed by pyruvate kinase: AV641_06325.
- GTP <=> 3',5'-Cyclic GMP. GTP <=> 3',5'-Cyclic GMP + Diphosphate (R00434, EC 4.6.1.1). Catalysed by adenylate cyclase, class 1: AV641_00235.
- Guanine <=> GMP. GMP + Diphosphate <=> Guanine + 5-Phospho-alpha-D-ribose 1-diphosphate (R01229, EC 2.4.2.22, 2.4.2.8). Catalysed by hypoxanthine phosphoribosyltransferase: AV641_19030; xanthine phosphoribosyltransferase: AV641_00380.
- Xanthine <=> Xanthosine 5'-phosphate. Xanthosine 5'-phosphate + Diphosphate <=> Xanthine + 5-Phospho-alpha-D-ribose 1-diphosphate (R02142, EC 2.4.2.22, 2.4.2.8). Catalysed by hypoxanthine phosphoribosyltransferase: AV641_19030; xanthine phosphoribosyltransferase: AV641_00380.
- Xanthosine 5'-phosphate <=> Xanthosine. Xanthosine 5'-phosphate + H2O <=> Xanthosine + Orthophosphate (R02719, EC 3.1.3.5). Catalysed by 5'-nucleotidase: AV641_07565; 5'/3'-nucleotidase: AV641_17805.
- Xanthosine <=> Xanthine. Xanthosine + Orthophosphate <=> Xanthine + alpha-D-Ribose 1-phosphate (R02297, EC 2.4.2.1). Catalysed by purine/pyrimidine-nucleoside phosphorylase: AV641_08505.
- dGTP <=> dGMP. dGTP + H2O <=> dGMP + Diphosphate (R01855, EC 3.6.1.-). Catalysed by XTP/dITP diphosphohydrolase: AV641_01400.
- dGTP <=> Deoxyguanosine. dGTP + H2O <=> Deoxyguanosine + Triphosphate (R01856, EC 3.1.5.1). Catalysed by dGTPase: AV641_06935.
- Deoxyguanosine <=> dGMP. dGMP + H2O <=> Deoxyguanosine + Orthophosphate (R01968, EC 3.1.3.5). Catalysed by 5'-nucleotidase: AV641_07565; 5'/3'-nucleotidase: AV641_17805.
- Dihydrofolate <=> Folate. Dihydrofolate + NAD+ <=> Folate + NADH + H+ (R02235, EC 1.5.1.3). Catalysed by dihydrofolate reductase: AV641_01245.
- Folate <=> Tetrahydrofolate. Tetrahydrofolate + 2 NAD+ <=> Folate + 2 NADH + 2 H+ (R00937, EC 1.5.1.3). Catalysed by dihydrofolate reductase: AV641_01245.
- Tetrahydrofolate <=> 10-Formyltetrahydrofolate. 10-Formyltetrahydrofolate + H2O <=> Formate + Tetrahydrofolate (R00944, EC 3.5.1.10). Catalysed by formyltetrahydrofolate deformylase: AV641_01900, AV641_06350.
- Folinic acid <=> 5,10-Methenyltetrahydrofolate. ATP + Folinic acid + H+ <=> ADP + Orthophosphate + 5,10-Methenyltetrahydrofolate (R02301, EC 6.3.3.2). Catalysed by 5-formyltetrahydrofolate cyclo-ligase: AV641_22045.
- Tetrahydrofolate <=> 10-Formyltetrahydrofolate. L-Methionyl-tRNA + 10-Formyltetrahydrofolate <=> Tetrahydrofolate + N-Formylmethionyl-tRNA (R03940, EC 2.1.2.9). Catalysed by methionyl-tRNA formyltransferase: fmt (AV641_00080).
- Tetrahydrofolate <=> 5,10-Methenyltetrahydrofolate. 5'-Phosphoribosylglycinamide + 5,10-Methenyltetrahydrofolate + H2O <=> 5'-Phosphoribosyl-N-formylglycinamide + Tetrahydrofolate (R04326, EC 2.1.2.2). Catalysed by phosphoribosylglycinamide formyltransferase 1: AV641_06080.
- Folate <=> Tetrahydrofolate. Tetrahydrofolate + 2 NADP+ <=> Folate + 2 NADPH + 2 H+ (R00940, EC 1.5.1.3). Catalysed by dihydrofolate reductase: AV641_01245.
- Dihydrofolate <=> Folate. Dihydrofolate + NADP+ <=> Folate + NADPH + H+ (R02236, EC 1.5.1.3). Catalysed by dihydrofolate reductase: AV641_01245.
- Thiosulfate <=> Sulfite. Thiosulfate + Cyanide ion <=> Sulfite + Thiocyanate (R01931, EC 2.8.1.1). Catalysed by thiosulfate/3-mercaptopyruvate sulfurtransferase: AV641_01315, AV641_20820; thiosulfate sulfurtransferase: AV641_02225.
- P1,P4-Bis(5'-adenosyl)tetraphosphate <=> ADP. P1,P4-Bis(5'-adenosyl)tetraphosphate + H2O <=> 2 ADP (R00125, EC 3.6.1.41). Catalysed by bis(5'-nucleosyl)-tetraphosphatase (symmetrical): AV641_02230.
- AMP <=> Adenine. AMP + H2O <=> Adenine + D-Ribose 5-phosphate (R00182, EC 3.2.2.4). Catalysed by AMP nucleosidase: AV641_03095; pyrimidine/purine-5'-nucleotide nucleosidase: AV641_14190.
- Adenosine <=> Adenine. Adenosine + Orthophosphate <=> Adenine + alpha-D-Ribose 1-phosphate (R01561, EC 2.4.2.1). Catalysed by purine-nucleoside/S-methyl-5'-thioadenosine phosphorylase / adenosine deaminase: AV641_03695; purine/pyrimidine-nucleoside phosphorylase: AV641_08505.
- AMP <=> Adenine. AMP + Diphosphate <=> Adenine + 5-Phospho-alpha-D-ribose 1-diphosphate (R00190, EC 2.4.2.7). Catalysed by adenine phosphoribosyltransferase: AV641_08370.
- ATP <=> AMP. ATP + H2O <=> AMP + Diphosphate (R00087, EC 3.6.1.9). Catalysed by nucleoside triphosphate diphosphatase: AV641_06060.
- ATP <=> 3',5'-Cyclic AMP. ATP <=> 3',5'-Cyclic AMP + Diphosphate (R00089, EC 4.6.1.1). Catalysed by adenylate cyclase, class 1: AV641_00235.
- 3',5'-Cyclic AMP <=> AMP. 3',5'-Cyclic AMP + H2O <=> AMP (R00191, EC 3.1.4.53). Catalysed by 3',5'-cyclic-AMP phosphodiesterase: AV641_20870.
- dATP <=> dADP. dATP + Pyruvate <=> dADP + Phosphoenolpyruvate (R01138, EC 2.7.1.40). Catalysed by pyruvate kinase: AV641_06325.
- dADP <=> dAMP. ATP + dAMP <=> ADP + dADP (R01547, EC 2.7.4.3). Catalysed by adenylate kinase: AV641_18065.
- dAMP <=> Deoxyadenosine. dAMP + H2O <=> Deoxyadenosine + Orthophosphate (R02088, EC 3.1.3.5). Catalysed by 5'-nucleotidase: AV641_07565; 5'/3'-nucleotidase: AV641_17805.
- Dimethyl sulfone <=> Methanesulfonic acid. Dimethyl sulfone + 2 Reduced FMN + 2 Oxygen <=> Methanesulfonic acid + Formaldehyde + 2 FMN + 2 H2O (R10203, EC 1.14.14.35). Catalysed by dimethylsulfone monooxygenase: AV641_16000.
- Methanesulfonic acid <=> Sulfite. Methanesulfonic acid + Reduced FMN + Oxygen <=> FMN + Sulfite + H2O + Formaldehyde (R10206, EC 1.14.14.34, 1.14.14.5). Catalysed by FMN reductase: AV641_01070, AV641_09890; alkanesulfonate monooxygenase: AV641_01080.
- Methanethiol <=> Dimethyl sulfide. S-Adenosyl-L-methionine + Methanethiol <=> S-Adenosyl-L-homocysteine + Dimethyl sulfide (R11546, EC 2.1.1.334). Catalysed by methanethiol S-methyltransferase: AV641_17325.
- L-Methionine <=> Methanethiol. L-Methionine + H2O <=> Methanethiol + Ammonia + 2-Oxobutanoate (R00654, EC 4.4.1.11). Catalysed by methionine-gamma-lyase: AV641_14205.
- L-Methionine <=> L-Methionine S-oxide. L-Methionine + Thioredoxin disulfide + H2O <=> L-Methionine S-oxide + Thioredoxin (R02025, EC 1.8.4.14). Catalysed by L-methionine (R)-S-oxide reductase: AV641_06920.
- Cob(I)yrinate a,c diamide <=> Adenosyl cobyrinate a,c diamide. Cob(I)yrinate a,c diamide + ATP <=> Adenosyl cobyrinate a,c diamide + Triphosphate (R05220, EC 2.5.1.17). Catalysed by cob(I)alamin adenosyltransferase: AV641_16695; cob(I)alamin adenosyltransferase: AV641_06120.
- 1-(5'-Phosphoribosyl)-5-amino-4-imidazolecarboxamide <=> 5-Amino-4-imidazolecarboxyamide. 1-(5'-Phosphoribosyl)-5-amino-4-imidazolecarboxamide + Diphosphate <=> 5-Amino-4-imidazolecarboxyamide + 5-Phospho-alpha-D-ribose 1-diphosphate (R04378, EC 2.4.2.7). Catalysed by adenine phosphoribosyltransferase: AV641_08370.
- Hypoxanthine <=> Adenine. Adenine + H2O <=> Hypoxanthine + Ammonia (R01244, EC 3.5.4.2). Catalysed by adenine deaminase: AV641_20085.
- IMP <=> Hypoxanthine. IMP + Diphosphate <=> Hypoxanthine + 5-Phospho-alpha-D-ribose 1-diphosphate (R01132, EC 2.4.2.8). Catalysed by hypoxanthine phosphoribosyltransferase: AV641_19030.
- Dimethylallyl diphosphate <=> tRNA containing 6-isopentenyladenosine. Dimethylallyl diphosphate + tRNA adenine <=> Diphosphate + tRNA containing 6-isopentenyladenosine (R01122, EC 2.5.1.75). Catalysed by tRNA dimethylallyltransferase: miaA (AV641_20760).
- 3-Methyl-2-oxobutanoic acid <=> L-Valine. L-Valine + Pyruvate <=> 3-Methyl-2-oxobutanoic acid + L-Alanine (R01215, EC 2.6.1.66). Catalysed by alanine-synthesizing transaminase: AV641_06895.
- 3-Methyl-2-oxobutanoic acid <=> L-Valine. L-Valine + H2O + NAD+ <=> 3-Methyl-2-oxobutanoic acid + Ammonia + NADH + H+ (R01434, EC 1.4.1.9). Catalysed by leucine dehydrogenase: AV641_18675.
- 3-Methyl-2-oxobutanoic acid <=> [Dihydrolipoyllysine-residue (2-methylpropanoyl)transferase] S-(2-methylpropanoyl)dihydrolipoyllysine. 3-Methyl-2-oxobutanoic acid + Enzyme N6-(lipoyl)lysine <=> [Dihydrolipoyllysine-residue (2-methylpropanoyl)transferase] S-(2-methylpropanoyl)dihydrolipoyllysine + CO2 (R01701, EC 1.2.4.4). Catalysed by 2-oxoisovalerate dehydrogenase E1 component subunit alpha: AV641_14765; 2-oxoisovalerate dehydrogenase E1 component subunit beta: AV641_14770.
- 2-Oxobutanoate <=> 2-(alpha-Hydroxypropyl)thiamine diphosphate. 2-Oxobutanoate + Thiamin diphosphate <=> 2-(alpha-Hydroxypropyl)thiamine diphosphate + CO2 (R10996, EC 1.2.4.4). Catalysed by 2-oxoisovalerate dehydrogenase E1 component subunit alpha: AV641_14765; 2-oxoisovalerate dehydrogenase E1 component subunit beta: AV641_14770.
- 2-(alpha-Hydroxypropyl)thiamine diphosphate <=> Enzyme N6-(S-propyldihydrolipoyl)lysine. 2-(alpha-Hydroxypropyl)thiamine diphosphate + Enzyme N6-(lipoyl)lysine <=> Enzyme N6-(S-propyldihydrolipoyl)lysine + Thiamin diphosphate (R10997, EC 1.2.4.4). Catalysed by 2-oxoisovalerate dehydrogenase E1 component subunit alpha: AV641_14765; 2-oxoisovalerate dehydrogenase E1 component subunit beta: AV641_14770.
- (S)-3-Methyl-2-oxopentanoic acid <=> L-Isoleucine. L-Isoleucine + NAD+ + H2O <=> (S)-3-Methyl-2-oxopentanoic acid + Ammonia + NADH + H+ (R02196, EC 1.4.1.9). Catalysed by leucine dehydrogenase: AV641_18675.
- (S)-3-Methyl-2-oxopentanoic acid <=> [Dihydrolipoyllysine-residue (2-methylpropanoyl)transferase] S-(2-methylbutanoyl)dihydrolipoyllysine. (S)-3-Methyl-2-oxopentanoic acid + Enzyme N6-(lipoyl)lysine <=> [Dihydrolipoyllysine-residue (2-methylpropanoyl)transferase] S-(2-methylbutanoyl)dihydrolipoyllysine + CO2 (R04225, EC 1.2.4.4). Catalysed by 2-oxoisovalerate dehydrogenase E1 component subunit alpha: AV641_14765; 2-oxoisovalerate dehydrogenase E1 component subunit beta: AV641_14770.
- (S)-2-Methylbutanoyl-CoA <=> [Dihydrolipoyllysine-residue (2-methylpropanoyl)transferase] S-(2-methylbutanoyl)dihydrolipoyllysine. (S)-2-Methylbutanoyl-CoA + Enzyme N6-(dihydrolipoyl)lysine <=> CoA + [Dihydrolipoyllysine-residue (2-methylpropanoyl)transferase] S-(2-methylbutanoyl)dihydrolipoyllysine (R03174, EC 2.3.1.168). Catalysed by 2-oxoisovalerate dehydrogenase E2 component (dihydrolipoyl transacylase): AV641_14775.
- D-Fructose <=> D-Fructose 6-phosphate. ATP + D-Fructose <=> ADP + D-Fructose 6-phosphate (R00760, EC 2.7.1.4). Catalysed by fructokinase: AV641_11330.
- D-Fructose 1-phosphate <=> D-Fructose 1,6-bisphosphate. ATP + D-Fructose 1-phosphate <=> ADP + D-Fructose 1,6-bisphosphate (R13203, EC 2.7.1.56). Catalysed by 1-phosphofructokinase: AV641_03820.
- D-Fructose <=> D-Fructose 1-phosphate. Protein N(pi)-phospho-L-histidine + D-Fructose <=> Protein histidine + D-Fructose 1-phosphate (R03232, EC 2.7.1.202). Catalysed by fructose PTS system EIIBC or EIIC component: AV641_03825.
- alpha-D-Glucose <=> beta-D-Glucose (R01602, EC 5.1.3.3). Catalysed by aldose 1-epimerase: AV641_07815.
- beta-D-Glucose <=> beta-D-Glucose 6-phosphate. ATP + beta-D-Glucose <=> ADP + beta-D-Glucose 6-phosphate (R01600, EC 2.7.1.2). Catalysed by glucokinase: AV641_17490.
- CTP <=> CMP. CTP + H2O <=> CMP + Diphosphate (R00515, EC 3.6.1.9, 3.6.1.-). Catalysed by nucleoside triphosphate diphosphatase: AV641_06060; nucleoside triphosphate pyrophosphatase: AV641_18975.
- CMP <=> Cytosine. CMP + H2O <=> Cytosine + D-Ribose 5-phosphate (R00510, EC 3.2.2.10). Catalysed by pyrimidine/purine-5'-nucleotide nucleosidase: AV641_14190.
- CMP <=> Cytidine. CMP + H2O <=> Cytidine + Orthophosphate (R00511, EC 3.1.3.5). Catalysed by 5'-nucleotidase: AV641_07565; 5'/3'-nucleotidase: AV641_17805.
- Uracil <=> Cytosine. Cytosine + H2O <=> Uracil + Ammonia (R00974, EC 3.5.4.1). Catalysed by cytosine/creatinine deaminase: AV641_16880.
- Cytidine <=> Cytosine. Cytidine + Orthophosphate <=> Cytosine + alpha-D-Ribose 1-phosphate (R02296, EC 2.4.2.2). Catalysed by purine/pyrimidine-nucleoside phosphorylase: AV641_08505.
- CDP <=> CMP. ATP + CMP <=> ADP + CDP (R00512, EC 2.7.4.25). Catalysed by CMP/dCMP kinase: AV641_08165.
- dCTP <=> dUTP. dCTP + H2O <=> dUTP + Ammonia (R02325, EC 3.5.4.13). Catalysed by dCTP deaminase: dcd (AV641_05130).
- dUDP <=> dUMP. ATP + dUMP <=> ADP + dUDP (R02098, EC 2.7.4.9). Catalysed by dTMP kinase: AV641_06625.
- L-Serine <=> D-Serine (R00589, EC 5.1.1.10). Catalysed by amino-acid racemase: AV641_12985.
- D-Serine <=> Pyruvate. D-Serine <=> Pyruvate + Ammonia (R00221, EC 4.3.1.18). Catalysed by D-serine dehydratase: AV641_11310, AV641_21840.
- L-Serine <=> Dehydroalanine. L-Serine <=> Dehydroalanine + H2O (R00590, EC 4.3.1.17). Catalysed by L-serine dehydratase: AV641_01770, AV641_17580.
- L-Serine <=> 5,10-Methylenetetrahydromethanopterin. L-Serine + 5,6,7,8-Tetrahydromethanopterin <=> 5,10-Methylenetetrahydromethanopterin + Glycine + H2O (R09099, EC 2.1.2.1). Catalysed by glycine hydroxymethyltransferase: glyA.
- D-Glycerate <=> 2-Hydroxy-3-oxopropanoate. D-Glycerate + NAD+ <=> 2-Hydroxy-3-oxopropanoate + NADH + H+ (R01745, EC 1.1.1.60). Catalysed by 2-hydroxy-3-oxopropionate reductase: AV641_17075.
- D-Glycerate <=> 2-Hydroxy-3-oxopropanoate. D-Glycerate + NADP+ <=> 2-Hydroxy-3-oxopropanoate + NADPH + H+ (R01747, EC 1.1.1.60). Catalysed by 2-hydroxy-3-oxopropionate reductase: AV641_17075.
- N-Acetyl-D-glucosamine <=> N-Acetyl-alpha-D-glucosamine 1-phosphate. N-Acetyl-D-glucosamine + ATP <=> N-Acetyl-alpha-D-glucosamine 1-phosphate + ADP (R08968, EC 2.7.1.162, 2.7.1.-). Catalysed by N-acetylmuramate 1-kinase: AV641_02260.
- Chitobiose <=> N-Acetyl-D-glucosamine. Chitobiose + H2O <=> 2 N-Acetyl-D-glucosamine (R00022, EC 3.2.1.52). Catalysed by beta-N-acetylhexosaminidase: AV641_07075.
- Uroporphyrinogen I <=> Coproporphyrinogen I. Uroporphyrinogen I <=> Coproporphyrinogen I + 4 CO2 (R04972, EC 4.1.1.37). Catalysed by uroporphyrinogen decarboxylase: hemE.
- Protoporphyrin <=> Magnesium protoporphyrin. ATP + Protoporphyrin + Magnesium cation + H2O <=> ADP + Orthophosphate + Magnesium protoporphyrin + 2 H+ (R03877, EC 6.6.1.1). Catalysed by magnesium chelatase subunit I: AV641_11390.
- Heme <=> Heme O. Heme + H2O + trans,trans-Farnesyl diphosphate <=> Heme O + Diphosphate (R07411, EC 2.5.1.141). Catalysed by heme o synthase: AV641_00690, AV641_04315.
- Heme O <=> Heme A. Heme O + H2O + 2 Acceptor <=> Heme A + 2 Reduced acceptor (R07412, EC 1.17.99.9). Catalysed by heme a synthase: AV641_00685.
- Hydroxyproline <=> L-1-Pyrroline-3-hydroxy-5-carboxylate. Hydroxyproline + NAD+ <=> L-1-Pyrroline-3-hydroxy-5-carboxylate + NADH + H+ (R03291, EC 1.5.1.2). Catalysed by pyrroline-5-carboxylate reductase: AV641_01430, AV641_13325.
- Hydroxyproline <=> L-1-Pyrroline-3-hydroxy-5-carboxylate. Hydroxyproline + NADP+ <=> L-1-Pyrroline-3-hydroxy-5-carboxylate + NADPH + H+ (R03293, EC 1.5.1.2). Catalysed by pyrroline-5-carboxylate reductase: AV641_01430, AV641_13325.
- alpha-D-Ribose 1-phosphate <=> D-Ribose 5-phosphate (R01057, EC 5.4.2.2). Catalysed by phosphoglucomutase: AV641_12205; phosphomannomutase / phosphoglucomutase: AV641_00490.
- UMP <=> UTP. UTP + H2O <=> UMP + Diphosphate (R00662, EC 3.6.1.9, 3.6.1.-). Catalysed by nucleoside triphosphate diphosphatase: AV641_06060; nucleoside triphosphate pyrophosphatase: AV641_18975; UTP pyrophosphatase: AV641_01690.
- UMP <=> Uridine. UMP + H2O <=> Uridine + Orthophosphate (R00963, EC 3.1.3.5). Catalysed by 5'-nucleotidase: AV641_07565; 5'/3'-nucleotidase: AV641_17805.
- UMP <=> Uracil. UMP + Diphosphate <=> Uracil + 5-Phospho-alpha-D-ribose 1-diphosphate (R00966, EC 2.4.2.9). Catalysed by uracil phosphoribosyltransferase: upp (AV641_19035); pyrimidine operon attenuation protein / uracil phosphoribosyltransferase: AV641_01465.
- UMP <=> Uracil. UMP + H2O <=> Uracil + D-Ribose 5-phosphate (R12955, EC 3.2.2.10). Catalysed by pyrimidine/purine-5'-nucleotide nucleosidase: AV641_14190.
- Riboflavin <=> FMN. FMN + H2O <=> Riboflavin + Orthophosphate (R00548, EC 3.1.3.102, 3.1.3.2). Catalysed by 4-phytase / acid phosphatase: AV641_16965, AV641_16970; FMN hydrolase / 5-amino-6-(5-phospho-D-ribitylamino)uracil phosphatase: AV641_00270.
- Thiamin diphosphate <=> Thiamin monophosphate. Thiamin diphosphate + H2O <=> Thiamin monophosphate + Orthophosphate (R00615, EC 3.6.1.-). Catalysed by ribosome biogenesis GTPase / thiamine phosphate phosphatase: AV641_20800.
- Thiamin diphosphate <=> Thiamin triphosphate. Thiamin diphosphate + ADP <=> Thiamin triphosphate + AMP (R11319, EC 2.7.4.3). Catalysed by adenylate kinase: AV641_18065.
- Inositol 1-phosphate <=> myo-Inositol. Inositol 1-phosphate + H2O <=> myo-Inositol + Orthophosphate (R01185, EC 3.1.3.25). Catalysed by myo-inositol-1(or 4)-monophosphatase: AV641_04560, AV641_16950.
- myo-Inositol <=> 2,4,6/3,5-Pentahydroxycyclohexanone. myo-Inositol + NAD+ <=> 2,4,6/3,5-Pentahydroxycyclohexanone + NADH + H+ (R01183, EC 1.1.1.18). Catalysed by myo-inositol 2-dehydrogenase / D-chiro-inositol 1-dehydrogenase: AV641_09210, AV641_13790.
- 2,4,6/3,5-Pentahydroxycyclohexanone <=> 3D-3,5/4-Trihydroxycyclohexane-1,2-dione. 2,4,6/3,5-Pentahydroxycyclohexanone <=> 3D-3,5/4-Trihydroxycyclohexane-1,2-dione + H2O (R02782, EC 4.2.1.44). Catalysed by inosose dehydratase: AV641_09190.
- 3D-3,5/4-Trihydroxycyclohexane-1,2-dione <=> 5-Deoxy-D-glucuronate. 3D-3,5/4-Trihydroxycyclohexane-1,2-dione + H2O <=> 5-Deoxy-D-glucuronate (R08603, EC 3.7.1.22). Catalysed by 3D-(3,5/4)-trihydroxycyclohexane-1,2-dione acylhydrolase (decyclizing): AV641_09205.
- 5-Deoxy-D-glucuronate <=> 2-Deoxy-5-keto-D-gluconic acid (R08503, EC 5.3.1.30). Catalysed by 5-deoxy-glucuronate isomerase: AV641_09195.
- Menaquinone <=> Menaquinol. Menaquinone + H+ + NADH <=> Menaquinol + NAD+ (R02964, EC 1.6.5.2). Catalysed by NAD(P)H dehydrogenase (quinone): AV641_18665; NAD(P)H dehydrogenase (quinone): AV641_06000; NAD(P)H dehydrogenase (quinone): AV641_04405.
- 4-Hydroxybenzoate <=> 3,4-Dihydroxybenzoate. 4-Hydroxybenzoate + Oxygen + NADPH + H+ <=> 3,4-Dihydroxybenzoate + NADP+ + H2O (R01298, EC 1.14.13.2). Catalysed by p-hydroxybenzoate 3-monooxygenase: AV641_05875.
- 2-Polyprenyl-6-methoxy-1,4-benzoquinone <=> 2-Polyprenyl-3-methyl-6-methoxy-1,4-benzoquinone. 2-Polyprenyl-6-methoxy-1,4-benzoquinone + S-Adenosyl-L-methionine <=> 2-Polyprenyl-3-methyl-6-methoxy-1,4-benzoquinone + S-Adenosyl-L-homocysteine (R08774). Catalysed by demethylmenaquinone methyltransferase / 2-methoxy-6-polyprenyl-1,4-benzoquinol methylase: ubiE.
- 2-Polyprenyl-3-methyl-6-methoxy-1,4-benzoquinone <=> 2-Polyprenyl-3-methyl-5-hydroxy-6-methoxy-1,4-benzoquinone. 2-Polyprenyl-3-methyl-6-methoxy-1,4-benzoquinone + Reduced acceptor + Oxygen <=> 2-Polyprenyl-3-methyl-5-hydroxy-6-methoxy-1,4-benzoquinone + Acceptor + H2O (R08775, EC 1.14.13.-). Catalysed by 3-demethoxyubiquinol 3-hydroxylase: AV641_02360.
- Links Ubiquinol and Ubiquinone. 2 Ubiquinol + Oxygen + 4 H+ <=> 2 Ubiquinone + 2 H2O + 4 H+ (R11325, EC 7.1.1.7). Catalysed by cytochrome bd ubiquinol oxidase subunit I: AV641_03450; cytochrome bd ubiquinol oxidase subunit II: AV641_03455.
- Links Ubiquinol and Ubiquinone. 2 Ubiquinol + Oxygen + 8 H+ <=> 2 Ubiquinone + 2 H2O + 8 H+ (R11335, EC 7.1.1.3). Catalysed by cytochrome o ubiquinol oxidase subunit II: AV641_04295; cytochrome o ubiquinol oxidase subunit I: AV641_04300.
